A KEGG organism pathway
Organism: Microbulbifer sp. GL-2 (Prokaryotes > Bacteria > other Gammaproteobacteria > Microbulbifer) (part 5 of 8)
Derived from the reference map by orthology, which does not show that the pathway is active here.

Reaction sequence 66:
(5) dTMP <=> dTDP. ATP + dTMP <=> ADP + dTDP (R02094, EC 2.7.4.9). Catalysed by dTMP kinase: GL2_38320.
(6) dTDP <=> dTTP. ATP + dTDP <=> ADP + dTTP (R02093, EC 2.7.4.6). Catalysed by nucleoside-diphosphate kinase: ndk.

Reaction sequence 67 (genes listed for only part of it):
(1) L-Tryptophan <=> L-Formylkynurenine. L-Tryptophan + Oxygen <=> L-Formylkynurenine (R00678, EC 1.13.11.11). Catalysed by tryptophan 2,3-dioxygenase: kynA (GL2_07140).
(2) L-Formylkynurenine <=> L-Kynurenine. L-Formylkynurenine + H2O <=> Formate + L-Kynurenine (R01959, EC 3.5.1.9). Catalysed by arylformamidase: GL2_26710.
(3) L-Kynurenine <=> 3-Hydroxy-L-kynurenine. Reaction R01960. No gene is listed for this step.
(4) 3-Hydroxy-L-kynurenine <=> 3-Hydroxyanthranilate. Reaction R02668. No gene is listed for this step.
(5) 3-Hydroxyanthranilate <=> 2-Amino-3-carboxymuconate semialdehyde. Reaction R02665. No gene is listed for this step.
(6) 2-Amino-3-carboxymuconate semialdehyde <=> Quinolinate. Quinolinate + H2O <=> 2-Amino-3-carboxymuconate semialdehyde (R04293). Non-enzymatic.
(7) Quinolinate <=> Nicotinate D-ribonucleotide. Reaction R03348 (nadC), as in step 3 of reaction sequence 25.
(8) Nicotinate D-ribonucleotide <=> Deamino-NAD+. Reaction R03005 (nadD), as in step 4 of reaction sequence 25.
(9) Deamino-NAD+ <=> NAD+. Reaction R00257 (nadE), as in step 5 of reaction sequence 25.

Reaction sequence 68 (genes listed for only part of it):
(1) L-Aspartate <=> 4-Phospho-L-aspartate. Reaction R00480 (GL2_25740, GL2_35380), as in step 1 of reaction sequence 10.
(2) 4-Phospho-L-aspartate <=> L-Aspartate 4-semialdehyde. Reaction R02291 (asd-1, asd), as in step 2 of reaction sequence 10.
(3) L-Aspartate 4-semialdehyde <=> L-2,4-Diaminobutanoate. L-Glutamate + L-Aspartate 4-semialdehyde <=> 2-Oxoglutarate + L-2,4-Diaminobutanoate (R06977, EC 2.6.1.76). Catalysed by diaminobutyrate-2-oxoglutarate transaminase: ectB_1 (GL2_35300), ectB_2 (GL2_35410).
(4) L-2,4-Diaminobutanoate <=> N(gamma)-Acetyldiaminobutyrate. Reaction R06978. No gene is listed for this step.
(5) N(gamma)-Acetyldiaminobutyrate <=> Ectoine. N(gamma)-Acetyldiaminobutyrate <=> H2O + Ectoine (R06979, EC 4.2.1.108). Catalysed by L-ectoine synthase: ectC (GL2_35400).

Reaction sequence 69 (genes listed for only part of it):
(1) L-Valine <=> 3-Methyl-2-oxobutanoic acid. Reaction R01214 (ilvE_1, ilvE_2), as in step 5 of reaction sequence 6.
(2) 3-Methyl-2-oxobutanoic acid <=> 2-Dehydropantoate. 5,10-Methylenetetrahydrofolate + 3-Methyl-2-oxobutanoic acid + H2O <=> Tetrahydrofolate + 2-Dehydropantoate (R01226, EC 2.1.2.11). Catalysed by 3-methyl-2-oxobutanoate hydroxymethyltransferase: panB1 (GL2_21670).
(3) 2-Dehydropantoate <=> (R)-Pantoate. Reaction R02472. No gene is listed for this step.
(4) New starting compound: L-Aspartate <=> beta-Alanine. L-Aspartate <=> beta-Alanine + CO2 (R00489, EC 4.1.1.11, 4.1.1.15). Catalysed by aspartate 1-decarboxylase: panD (GL2_10360); glutamate decarboxylase: GL2_32500.
(5) (R)-Pantoate + beta-Alanine <=> Pantothenate. ATP + (R)-Pantoate + beta-Alanine <=> AMP + Diphosphate + Pantothenate (R02473, EC 6.3.2.1). Catalysed by pantoate--beta-alanine ligase: panC (GL2_10370).

Reaction sequence 70:
(1) Sulfate <=> Adenylyl sulfate. ATP + Sulfate <=> Diphosphate + Adenylyl sulfate (R00529, EC 2.7.7.4). Catalysed by sulfate adenylyltransferase: sat (GL2_23750).
(2) Adenylyl sulfate <=> 3'-Phosphoadenylyl sulfate. ATP + Adenylyl sulfate <=> ADP + 3'-Phosphoadenylyl sulfate (R00509, EC 2.7.1.25). Catalysed by adenylylsulfate kinase: cysC (GL2_39780).
(3) 3'-Phosphoadenylyl sulfate <=> Sulfite. Thioredoxin + 3'-Phosphoadenylyl sulfate <=> Thioredoxin disulfide + Sulfite + Adenosine 3',5'-bisphosphate (R02021, EC 1.8.4.8). Catalysed by phosphoadenosine phosphosulfate reductase: GL2_13650.
(4) Sulfite <=> Hydrogen sulfide. Hydrogen sulfide + 3 NADP+ + 3 H2O <=> Sulfite + 3 NADPH + 3 H+ (R00858, EC 1.8.1.2). Catalysed by sulfite reductase (NADPH) hemoprotein beta-component: cysI (GL2_32550).

Reaction sequence 71 (genes listed for only part of it):
(1) AMP <=> IMP. Reaction R00181. No gene is listed for this step.
(2) IMP <=> Inosine. IMP + H2O <=> Inosine + Orthophosphate (R01126, EC 3.1.3.5, 3.1.3.-). Catalysed by 5'-nucleotidase: GL2_38150; GMP/IMP 5'-nucleotidase: GL2_16220.
(3) From the substrate of step 1: AMP <=> Adenosine. AMP + H2O <=> Adenosine + Orthophosphate (R00183, EC 3.1.3.5). Catalysed by 5'-nucleotidase: GL2_38150.
(4) Adenosine <=> Inosine. Adenosine + H2O <=> Inosine + Ammonia (R01560, EC 3.5.4.4). Catalysed by purine-nucleoside/S-methyl-5'-thioadenosine phosphorylase / adenosine deaminase: GL2_07710.
(5) Inosine <=> Hypoxanthine. Inosine + Orthophosphate <=> Hypoxanthine + alpha-D-Ribose 1-phosphate (R01863, EC 2.4.2.1). Catalysed by purine-nucleoside/S-methyl-5'-thioadenosine phosphorylase / adenosine deaminase: GL2_07710.
(6) Hypoxanthine <=> Xanthine. Reaction R01768 or R01769. No gene is listed for this step.
(7) Xanthine <=> Urate. Reaction R02103 or R02107. No gene is listed for this step.

Reaction sequence 72 (genes listed for only part of it):
(1) L-Glutamate <=> 4-Aminobutanoate. L-Glutamate <=> 4-Aminobutanoate + CO2 (R00261, EC 4.1.1.15). Catalysed by glutamate decarboxylase: GL2_32500.
(2) 4-Aminobutanoate <=> Succinate semialdehyde. Reaction R01648 or R10178. No gene is listed for this step.
(3) Succinate semialdehyde <=> Succinate. Succinate semialdehyde + NAD+ + H2O <=> Succinate + NADH + H+ (R00713, EC 1.2.1.16). Catalysed by succinate-semialdehyde dehydrogenase / glutarate-semialdehyde dehydrogenase: gabD_1 (GL2_03690), gabD_2 (GL2_17040). Alternatively: Succinate semialdehyde + NADP+ + H2O <=> Succinate + NADPH + H+ (R00714, EC 1.2.1.16, 1.2.1.79). Catalysed by succinate-semialdehyde dehydrogenase / glutarate-semialdehyde dehydrogenase: gabD_1, gabD_2.

Reaction sequence 73 (genes listed for only part of it):
(1) Tetrahydrofolate <=> 5,10-Methylenetetrahydrofolate. Reaction R00945 (glyA), as in step 1 of reaction sequence 64.
(2) 5,10-Methylenetetrahydrofolate <=> 5,10-Methenyltetrahydrofolate. 5,10-Methylenetetrahydrofolate + NADP+ <=> 5,10-Methenyltetrahydrofolate + NADPH (R01220, EC 1.5.1.5). Catalysed by methylenetetrahydrofolate dehydrogenase (NADP+) / methenyltetrahydrofolate cyclohydrolase: folD (GL2_40410).
(3) 5,10-Methenyltetrahydrofolate <=> 10-Formyltetrahydrofolate. 5,10-Methenyltetrahydrofolate + H2O <=> 10-Formyltetrahydrofolate + H+ (R01655, EC 3.5.4.9). Catalysed by methylenetetrahydrofolate dehydrogenase (NADP+) / methenyltetrahydrofolate cyclohydrolase: folD.
(4) 10-Formyltetrahydrofolate <=> Tetrahydrofolate. Reaction R00943. No gene is listed for this step.

Reaction sequence 74:
(1) Phosphoenolpyruvate <=> Oxaloacetate. Reaction R00345 (ppc), as in step 3 of reaction sequence 55.
(2) Oxaloacetate <=> L-Aspartate. L-Aspartate + 2-Oxoglutarate <=> Oxaloacetate + L-Glutamate (R00355, EC 2.6.1.1). Catalysed by aspartate aminotransferase: aspC.
(3) L-Aspartate <=> Oxaloacetate. Reaction R00355 (aspC), as in step 2 of reaction sequence 74.
(4) Oxaloacetate <=> Phosphoenolpyruvate. ATP + Oxaloacetate <=> ADP + Phosphoenolpyruvate + CO2 (R00341, EC 4.1.1.49). Catalysed by phosphoenolpyruvate carboxykinase (ATP): pckA (GL2_16170).

Reaction sequence 75 (genes listed for only part of it):
(1) Pyruvate <=> (R)-2-Methylmalate. Reaction R07399. No gene is listed for this step.
(2) (R)-2-Methylmalate <=> 2-Methylmaleate. (R)-2-Methylmalate <=> 2-Methylmaleate + H2O (R03896, EC 4.2.1.35). Catalysed by 3-isopropylmalate/(R)-2-methylmalate dehydratase large subunit: leuC; 3-isopropylmalate/(R)-2-methylmalate dehydratase small subunit: leuD.
(3) 2-Methylmaleate <=> D-erythro-3-Methylmalate. 2-Methylmaleate + H2O <=> D-erythro-3-Methylmalate (R03898, EC 4.2.1.35). Catalysed by 3-isopropylmalate/(R)-2-methylmalate dehydratase large subunit: leuC; 3-isopropylmalate/(R)-2-methylmalate dehydratase small subunit: leuD.
(4) D-erythro-3-Methylmalate <=> 2-Oxobutanoate. 2-Oxobutanoate + CO2 + NADH + H+ <=> D-erythro-3-Methylmalate + NAD+ (R00994, EC 1.1.1.85). Catalysed by 3-isopropylmalate dehydrogenase: leuB.

Reaction sequence 76 (genes listed for only part of it):
(1) 5-(2-Hydroxyethyl)-4-methylthiazole <=> 4-Methyl-5-(2-phosphooxyethyl)thiazole. Reaction R04448. No gene is listed for this step.
(2) New starting compound: 4-Amino-5-hydroxymethyl-2-methylpyrimidine <=> 4-Amino-2-methyl-5-(phosphooxymethyl)pyrimidine. ATP + 4-Amino-5-hydroxymethyl-2-methylpyrimidine <=> ADP + 4-Amino-2-methyl-5-(phosphooxymethyl)pyrimidine (R03471, EC 2.7.1.49). Catalysed by hydroxymethylpyrimidine/phosphomethylpyrimidine kinase: GL2_09000; hydroxymethylpyrimidine kinase / phosphomethylpyrimidine kinase / thiamine-phosphate diphosphorylase: GL2_25840.
(3) 4-Amino-2-methyl-5-(phosphooxymethyl)pyrimidine <=> 4-Amino-5-hydroxymethyl-2-methylpyrimidine diphosphate. Reaction R04509 (GL2_09000, GL2_25840), as in step 7 of reaction sequence 61.
(4) 4-Amino-5-hydroxymethyl-2-methylpyrimidine diphosphate + 4-Methyl-5-(2-phosphooxyethyl)thiazole <=> Thiamin monophosphate. 4-Amino-5-hydroxymethyl-2-methylpyrimidine diphosphate + 4-Methyl-5-(2-phosphooxyethyl)thiazole <=> Diphosphate + Thiamin monophosphate (R03223, EC 2.5.1.3). Catalysed by hydroxymethylpyrimidine kinase / phosphomethylpyrimidine kinase / thiamine-phosphate diphosphorylase: GL2_25840.

Reaction sequence 77 (genes listed for only part of it):
(1) Dimethylallyl diphosphate + Isopentenyl diphosphate <=> Geranyl diphosphate. Dimethylallyl diphosphate + Isopentenyl diphosphate <=> Diphosphate + Geranyl diphosphate (R01658, EC 2.5.1.1). Catalysed by farnesyl diphosphate synthase: GL2_19580.
(2) Geranyl diphosphate + Isopentenyl diphosphate <=> trans,trans-Farnesyl diphosphate. Geranyl diphosphate + Isopentenyl diphosphate <=> Diphosphate + trans,trans-Farnesyl diphosphate (R02003, EC 2.5.1.10). Catalysed by farnesyl diphosphate synthase: GL2_19580.
(3) trans,trans-Farnesyl diphosphate + Isopentenyl diphosphate <=> Geranylgeranyl diphosphate. Reaction R02061. No gene is listed for this step.

Reaction sequence 78 (genes listed for only part of it):
(1) L-Methionine <=> S-Adenosyl-L-methionine. Orthophosphate + Diphosphate + S-Adenosyl-L-methionine <=> ATP + L-Methionine + H2O (R00177, EC 2.5.1.6). Catalysed by S-adenosylmethionine synthetase: GL2_04070, metK (GL2_15210).
(2) S-Adenosyl-L-methionine <=> S-Adenosyl-L-homocysteine. Reaction R04858. No gene is listed for this step.
(3) S-Adenosyl-L-homocysteine <=> L-Homocysteine. S-Adenosyl-L-homocysteine + H2O <=> Adenosine + L-Homocysteine (R00192, EC 3.13.2.1). Catalysed by adenosylhomocysteinase: ahcY (GL2_15220).
(4) L-Serine + L-Homocysteine <=> L-Cystathionine. Reaction R01290. No gene is listed for this step.

Reaction sequence 79 (genes listed for only part of it):
(1) Chorismate <=> Prephenate (R01715, EC 5.4.99.5). Catalysed by chorismate mutase / prephenate dehydratase: GL2_42810.
(2) Prephenate <=> L-Arogenate. Reaction R01731. No gene is listed for this step.
(3) L-Arogenate <=> L-Tyrosine. L-Arogenate + NAD+ <=> L-Tyrosine + CO2 + NADH + H+ (R00732, EC 1.3.1.43). Catalysed by cyclohexadieny/prephenate dehydrogenase / 3-phosphoshikimate 1-carboxyvinyltransferase: aroA.

Reaction sequence 80 (genes listed for only part of it):
(1) L-Arginine <=> Agmatine. L-Arginine <=> Agmatine + CO2 (R00566, EC 4.1.1.19). Catalysed by arginine decarboxylase: adi (GL2_40640); arginine decarboxylase: GL2_10400, GL2_22550.
(2) Agmatine <=> Putrescine. Agmatine + H2O <=> Putrescine + Urea (R01157, EC 3.5.3.11). Catalysed by agmatinase: GL2_10430.
(3) New starting compound: S-Adenosyl-L-methionine <=> S-Adenosylmethioninamine. Reaction R00178. No gene is listed for this step.
(4) S-Adenosylmethioninamine + Putrescine <=> Spermidine. Reaction R01920. No gene is listed for this step.

Reaction sequence 81 (genes listed for only part of it):
(1) Triacylglycerol <=> 1,2-Diacyl-sn-glycerol. Triacylglycerol + H2O <=> 1,2-Diacyl-sn-glycerol + Fatty acid (R02250, EC 3.1.1.3). Catalysed by triacylglycerol lipase: GL2_10670, lipA_2 (GL2_16890).
(2) 1,2-Diacyl-sn-glycerol <=> 1-Acylglycerol. 1,2-Diacyl-sn-glycerol + H2O <=> 1-Acylglycerol + Fatty acid (R02687, EC 3.1.1.3). Catalysed by triacylglycerol lipase: GL2_10670, lipA_2.
(3) 1-Acylglycerol <=> Glycerol. Reaction R01351. No gene is listed for this step.

Reaction sequence 82 (genes listed for only part of it):
(1) GMP <=> Guanosine. GMP + H2O <=> Guanosine + Orthophosphate (R01227, EC 3.1.3.5, 3.1.3.-). Catalysed by 5'-nucleotidase: GL2_38150; GMP/IMP 5'-nucleotidase: GL2_16220.
(2) Guanosine <=> Guanine. Guanosine + Orthophosphate <=> Guanine + alpha-D-Ribose 1-phosphate (R02147, EC 2.4.2.1). Catalysed by purine-nucleoside/S-methyl-5'-thioadenosine phosphorylase / adenosine deaminase: GL2_07710.
(3) Guanine <=> Xanthine. Reaction R01676. No gene is listed for this step.
(4) Xanthine <=> Urate. Reaction R02103 or R02107. No gene is listed for this step.

Reaction sequence 83 (genes listed for only part of it):
(1) Sedoheptulose 7-phosphate <=> D-glycero-alpha-D-manno-Heptose 7-phosphate (R09769, EC 5.3.1.28). Catalysed by D-sedoheptulose 7-phosphate isomerase: gmhA (GL2_23910).
(2) D-glycero-alpha-D-manno-Heptose 7-phosphate <=> D-glycero-alpha-D-manno-Heptose 1,7-bisphosphate. Reaction R09770. No gene is listed for this step.
(3) D-glycero-alpha-D-manno-Heptose 1,7-bisphosphate <=> D-glycero-alpha-D-manno-Heptose 1-phosphate. D-glycero-alpha-D-manno-Heptose 1,7-bisphosphate + H2O <=> D-glycero-alpha-D-manno-Heptose 1-phosphate + Orthophosphate (R09771, EC 3.1.3.83). Catalysed by D-glycero-D-manno-heptose 1,7-bisphosphate phosphatase: GL2_13530.
(4) D-glycero-alpha-D-manno-Heptose 1-phosphate <=> GDP-D-glycero-alpha-D-manno-heptose. Reaction R09772. No gene is listed for this step.

Reaction sequence 84 (genes listed for only part of it):
(1) UDP-glucose <=> UDP-glucuronate. UDP-glucose + H2O + 2 NAD+ <=> UDP-glucuronate + 2 NADH + 2 H+ (R00286, EC 1.1.1.22). Catalysed by UDPglucose 6-dehydrogenase: GL2_17730.
(2) UDP-glucuronate <=> UDP-D-xylose. UDP-glucuronate <=> UDP-D-xylose + CO2 (R01384, EC 4.1.1.35). Catalysed by UDP-glucuronate decarboxylase: GL2_41610.
(3) UDP-D-xylose <=> UDP-L-arabinose. Reaction R01473. No gene is listed for this step.

Reaction sequence 85 (genes listed for only part of it):
(1) S,S-Dimethyl-beta-propiothetin <=> 3-(Methylthio)propanoate. Reaction R10333. No gene is listed for this step.
(2) 3-(Methylthio)propanoate <=> 3-(Methylthio)propanoyl-CoA. ATP + 3-(Methylthio)propanoate + CoA <=> AMP + Diphosphate + 3-(Methylthio)propanoyl-CoA (R10820, EC 6.2.1.44). Catalysed by 3-(methylthio)propionyl---CoA ligase: GL2_07090.
(3) 3-(Methylthio)propanoyl-CoA <=> 3-(Methylthio)acryloyl-CoA. 3-(Methylthio)propanoyl-CoA + Acceptor <=> 3-(Methylthio)acryloyl-CoA + Reduced acceptor (R11130, EC 1.3.99.41). Catalysed by 3-(methylsulfanyl)propanoyl-CoA dehydrogenase: GL2_09870, GL2_28970.
(4) 3-(Methylthio)acryloyl-CoA <=> Methanethiol + Acetaldehyde. Reaction R10936. No gene is listed for this step.

Further reactions:
- (25R)-3alpha,7alpha,12alpha-Trihydroxy-5beta-cholestan-26-oyl-CoA <=> (25S)-3alpha,7alpha,12alpha-Trihydroxy-5beta-cholestan-26-oyl-CoA (R08734, EC 5.1.99.4). Catalysed by alpha-methylacyl-CoA racemase: GL2_17220.
- (25R)-3alpha,7alpha-Dihydroxy-5beta-cholestanoyl-CoA <=> (25S)-3alpha,7alpha-Dihydroxy-5beta-cholestanoyl-CoA (R08739, EC 5.1.99.4). Catalysed by alpha-methylacyl-CoA racemase: GL2_17220.
- 3-Hydroxypropionyl-CoA <=> Propenoyl-CoA. 3-Hydroxypropionyl-CoA <=> Propenoyl-CoA + H2O (R03045, EC 4.2.1.17). Catalysed by 3-hydroxyacyl-CoA dehydrogenase / enoyl-CoA hydratase / 3-hydroxybutyryl-CoA epimerase: GL2_17240; 3-hydroxyacyl-CoA dehydrogenase / enoyl-CoA hydratase / 3-hydroxybutyryl-CoA epimerase / enoyl-CoA isomerase: fadB.
- Propenoyl-CoA <=> Propanoyl-CoA. Propanoyl-CoA + NADP+ <=> Propenoyl-CoA + NADPH + H+ (R00919, EC 1.3.1.-). Catalysed by acrylyl-CoA reductase (NADPH): GL2_29480.
- (3S)-Citramalyl-CoA <=> Acetyl-CoA + Pyruvate (R00237, EC 4.1.3.25). Catalysed by (S)-citramalyl-CoA lyase: GL2_28690, GL2_29040.
- 3-Oxo-OPC8-CoA <=> OPC6-CoA. OPC6-CoA + Acetyl-CoA <=> CoA + 3-Oxo-OPC8-CoA (R07891, EC 2.3.1.16). Catalysed by acetyl-CoA acyltransferase: fadA.
- 3-Oxo-OPC6-CoA <=> OPC4-CoA. OPC4-CoA + Acetyl-CoA <=> CoA + 3-Oxo-OPC6-CoA (R07895, EC 2.3.1.16). Catalysed by acetyl-CoA acyltransferase: fadA.
- 3-Oxo-OPC4-CoA <=> (+)-7-Isojasmonic acid CoA. (+)-7-Isojasmonic acid CoA + Acetyl-CoA <=> CoA + 3-Oxo-OPC4-CoA (R07899, EC 2.3.1.16). Catalysed by acetyl-CoA acyltransferase: fadA.
- 2-Oxoglutarate <=> L-Glutamate. L-Glutamate + NADP+ + H2O <=> 2-Oxoglutarate + Ammonia + NADPH + H+ (R00248, EC 1.4.1.13). Catalysed by glutamate synthase (NADPH) large chain: gltB (GL2_11110); glutamate synthase (NADPH) small chain: gltD (GL2_11100).
- D-Erythrose 4-phosphate + Glycerone phosphate <=> Sedoheptulose 1,7-bisphosphate. Sedoheptulose 1,7-bisphosphate <=> Glycerone phosphate + D-Erythrose 4-phosphate (R01829, EC 4.1.2.13). Catalysed by fructose-bisphosphate aldolase, class I: GL2_25690; fructose-bisphosphate aldolase, class II: fba.
- 5'-Methylthioadenosine <=> S-Methyl-5-thio-D-ribose 1-phosphate. 5'-Methylthioadenosine + Orthophosphate <=> Adenine + S-Methyl-5-thio-D-ribose 1-phosphate (R01402, EC 2.4.2.28). Catalysed by 5'-methylthioadenosine phosphorylase: mtnP (GL2_24440); purine-nucleoside/S-methyl-5'-thioadenosine phosphorylase / adenosine deaminase: GL2_07710.
- trans-Anhydromevalonate 5-phosphate <=> Isopentenyl phosphate. trans-Anhydromevalonate 5-phosphate <=> Isopentenyl phosphate + CO2 (R12895, EC 4.1.1.126). Catalysed by flavin prenyltransferase: ubiX.
- 5-Oxopentanoate <=> Glutarate. 5-Oxopentanoate + NAD+ + H2O <=> Glutarate + NADH + H+ (R02401, EC 1.2.1.20). Catalysed by succinate-semialdehyde dehydrogenase / glutarate-semialdehyde dehydrogenase: gabD_1, gabD_2.
- Glutarate <=> Glutaryl-CoA. Glutarate + Succinyl-CoA <=> Glutaryl-CoA + Succinate (R13035, EC 2.8.3.-). Catalysed by glutaryl-CoA transferase: GL2_33700.
- Glutaryl-CoA <=> Crotonoyl-CoA. Glutaryl-CoA + Electron-transferring flavoprotein <=> Crotonoyl-CoA + Reduced electron-transferring flavoprotein + CO2 (R02488, EC 1.3.8.6). Catalysed by glutaryl-CoA dehydrogenase: GL2_33610.
- 1,4-Dihydroxy-2-naphthoyl-CoA <=> 1,4-Dihydroxy-2-naphthoate. 1,4-Dihydroxy-2-naphthoyl-CoA + H2O <=> 1,4-Dihydroxy-2-naphthoate + CoA (R07262, EC 3.1.2.28). Catalysed by 1,4-dihydroxy-2-naphthoyl-CoA hydrolase: GL2_18460.
- L-Lysine <=> D-Lysine (R00460, EC 5.1.1.10). Catalysed by amino-acid racemase: ygeA_1 (GL2_03530), ygeA_2 (GL2_06600).
- (R)-2-Hydroxyglutarate <=> 2-Oxoglutarate (R13036, EC 1.1.-.-). Catalysed by (R)-2-hydroxyglutarate dehydrogenase: GL2_06650.
- Hydrogenobyrinate a,c diamide <=> Cob(II)yrinate a,c diamide. Hydrogenobyrinate a,c diamide + Cobalt ion + ATP + H2O <=> Cob(II)yrinate a,c diamide + Orthophosphate + ADP + H+ (R05227, EC 6.6.1.2). Catalysed by cobaltochelatase CobN: GL2_30830.
- 2-Phosphoglycolate <=> Glycolate. 2-Phosphoglycolate + H2O <=> Glycolate + Orthophosphate (R01334, EC 3.1.3.18). Catalysed by phosphoglycolate phosphatase: GL2_38420.
- D-Glycerate <=> 3-Phospho-D-glycerate. ATP + D-Glycerate <=> ADP + 3-Phospho-D-glycerate (R01514, EC 2.7.1.31). Catalysed by D-glycerate 3-kinase: GL2_07190.
- D-Ribulose 1-phosphate <=> Glycerone phosphate. D-Ribulose 1-phosphate <=> Glycerone phosphate + Glycolaldehyde (R12696, EC 4.1.2.17). Catalysed by L-fuculose-phosphate aldolase: GL2_10210.
- Demethylmenaquinol <=> Menaquinol. Demethylmenaquinol + S-Adenosyl-L-methionine <=> Menaquinol + S-Adenosyl-L-homocysteine (R09736, EC 2.1.1.163). Catalysed by demethylmenaquinone methyltransferase / 2-methoxy-6-polyprenyl-1,4-benzoquinol methylase: ubiE.
- Phenylacetic acid <=> Phenylacetyl-CoA. ATP + Phenylacetic acid + CoA <=> AMP + Diphosphate + Phenylacetyl-CoA (R02539, EC 6.2.1.30). Catalysed by phenylacetate-CoA ligase: GL2_36650.
- 5-Carboxy-2-pentenoyl-CoA <=> (3S)-3-Hydroxyadipyl-CoA. 5-Carboxy-2-pentenoyl-CoA + H2O <=> (3S)-3-Hydroxyadipyl-CoA (R06942, EC 4.2.1.17). Catalysed by 3-hydroxyacyl-CoA dehydrogenase / enoyl-CoA hydratase / 3-hydroxybutyryl-CoA epimerase: GL2_17240; 3-hydroxyacyl-CoA dehydrogenase / enoyl-CoA hydratase / 3-hydroxybutyryl-CoA epimerase / enoyl-CoA isomerase: fadB.
- (3S)-3-Hydroxyadipyl-CoA <=> 3-Oxoadipyl-CoA. (3S)-3-Hydroxyadipyl-CoA + NAD+ <=> 3-Oxoadipyl-CoA + NADH + H+ (R06941, EC 1.1.1.35). Catalysed by 3-hydroxyacyl-CoA dehydrogenase / enoyl-CoA hydratase / 3-hydroxybutyryl-CoA epimerase: GL2_17240; 3-hydroxyacyl-CoA dehydrogenase / enoyl-CoA hydratase / 3-hydroxybutyryl-CoA epimerase / enoyl-CoA isomerase: fadB.
- 3-Oxoadipyl-CoA <=> Succinyl-CoA. Succinyl-CoA + Acetyl-CoA <=> CoA + 3-Oxoadipyl-CoA (R00829, EC 2.3.1.16). Catalysed by acetyl-CoA acyltransferase: fadA.
- Coproporphyrin III <=> Fe-coproporphyrin III. Fe-coproporphyrin III + 2 H+ <=> Coproporphyrin III + Fe2+ (R11329, EC 4.99.1.9). Catalysed by protoporphyrin/coproporphyrin ferrochelatase: hemH.
- L-Galactose <=> L-Galactono-1,4-lactone. L-Galactose + NAD+ <=> L-Galactono-1,4-lactone + NADH + H+ (R07675, EC 1.1.1.122). Catalysed by D-threo-aldose 1-dehydrogenase: GL2_36110.
- Pyruvate <=> L-Alanine. L-Alanine + 2-Oxoglutarate <=> Pyruvate + L-Glutamate (R00258, EC 2.6.1.2). Catalysed by alanine-synthesizing transaminase: GL2_28380.
- Glycine <=> 5-Aminolevulinate. Succinyl-CoA + Glycine <=> 5-Aminolevulinate + CoA + CO2 (R00830, EC 2.3.1.37). Catalysed by 5-aminolevulinate synthase: GL2_20400.
- N-Acetyl-L-citrulline <=> L-Citrulline. N-Acetyl-L-citrulline + H2O <=> Acetate + L-Citrulline (R09107, EC 3.5.1.16). Catalysed by acetylornithine deacetylase: argE.
- Anthraniloyl-CoA <=> 2-Methylquinolin-4-ol. Anthraniloyl-CoA + 2 Malonyl-CoA <=> 2-Methylquinolin-4-ol + 3 CO2 + 3 CoA (R12049, EC 2.3.1.-). Catalysed by acyl carrier protein: acpP_1 (GL2_12860), GL2_12870, acpP_2 (GL2_38350).
- Indoleglycerol phosphate <=> Indole. Indoleglycerol phosphate <=> Indole + D-Glyceraldehyde 3-phosphate (R02340, EC 4.2.1.20). Catalysed by tryptophan synthase alpha chain: trpA; tryptophan synthase beta chain: trpB.
- Acetate <=> Acetyl-CoA. ATP + Acetate + CoA <=> AMP + Diphosphate + Acetyl-CoA (R00235, EC 6.2.1.1). Catalysed by acetyl-CoA synthetase: acsA2 (GL2_10320).
- L-Gulono-1,4-lactone <=> L-xylo-Hexulonolactone. L-Gulono-1,4-lactone + Oxygen <=> L-xylo-Hexulonolactone + Hydrogen peroxide (R03184, EC 1.1.3.8). Catalysed by L-gulonolactone oxidase: GL2_31180.
- 5,10-Methylenetetrahydrofolate <=> 5-Methyltetrahydrofolate. 5-Methyltetrahydrofolate + NAD+ <=> 5,10-Methylenetetrahydrofolate + NADH + H+ (R07168, EC 1.5.1.54). Catalysed by methylenetetrahydrofolate reductase (NADH): metF (GL2_15230).
- Thiamin monophosphate <=> Thiamine. Thiamin monophosphate + H2O <=> Thiamine + Orthophosphate (R02135, EC 3.1.3.1, 3.1.3.100). Catalysed by alkaline phosphatase: phoA_1, phoA_2; ribosome biogenesis GTPase / thiamine phosphate phosphatase: rsgA (GL2_11050), rsgA2 (GL2_19530).
- UDP-N-acetyl-alpha-D-glucosamine <=> UDP-2-acetamido-2,6-dideoxy-beta-L-arabino-hexos-4-ulose. UDP-N-acetyl-alpha-D-glucosamine <=> UDP-2-acetamido-2,6-dideoxy-beta-L-arabino-hexos-4-ulose + H2O (R09697, EC 4.2.1.115). Catalysed by UDP-N-acetylglucosamine 4,6-dehydratase: GL2_39710.
- 2-trans,6-trans-Farnesal <=> Farnesoic acid. 2-trans,6-trans-Farnesal + NAD+ + H2O <=> Farnesoic acid + NADH + H+ (R08146, EC 1.2.1.3). Catalysed by aldehyde dehydrogenase (NAD+): aldH (GL2_02210), GL2_20380, GL2_27840.
- 3-Ureidopropionate <=> beta-Alanine. 3-Ureidopropionate + H2O <=> beta-Alanine + CO2 + Ammonia (R00905, EC 3.5.1.6). Catalysed by beta-ureidopropionase / N-carbamoyl-L-amino-acid hydrolase: GL2_07130.
- (R)-3-Ureidoisobutyrate <=> (R)-3-Amino-2-methylpropanoate. (R)-3-Ureidoisobutyrate + H2O <=> (R)-3-Amino-2-methylpropanoate + CO2 + Ammonia (R04666, EC 3.5.1.6). Catalysed by beta-ureidopropionase / N-carbamoyl-L-amino-acid hydrolase: GL2_07130.
- (S)-Allantoin <=> Allantoate. (S)-Allantoin + H2O <=> Allantoate (R02425, EC 3.5.2.5). Catalysed by allantoinase: GL2_43180.
- L-Threonine <=> 2-Oxobutanoate. L-Threonine <=> 2-Oxobutanoate + Ammonia (R00996, EC 4.3.1.19). Catalysed by threonine dehydratase: GL2_02200, ilvA1 (GL2_17320).
- (Gal)1 (GlcNAc)2 (S)1 <=> (Gal)1 (GlcNAc)1 (S)1. G13074 + H2O <=> G01391 + N-Acetyl-D-glucosamine (R07809, EC 3.2.1.52). Catalysed by hexosaminidase: GL2_01630.
- (Gal)1 (GlcNAc)2 (S)2 <=> (Gal)1 (GlcNAc)1 (S)1. G13073 + H2O <=> G01391 + N-Acetyl-D-glucosamine 6-sulfate (R07810, EC 3.2.1.52). Catalysed by hexosaminidase: GL2_01630.
- L-Tryptophan <=> 7-Chloro-L-tryptophan. L-Tryptophan + FADH2 + Cl- + Oxygen + H+ <=> 7-Chloro-L-tryptophan + FAD + 2 H2O (R09570, EC 1.14.19.9). Catalysed by tryptophan 7-halogenase: GL2_26880, GL2_26890.
- 7,8-Dihydroneopterin 3'-triphosphate <=> 6-Pyruvoyltetrahydropterin. 7,8-Dihydroneopterin 3'-triphosphate <=> 6-Pyruvoyltetrahydropterin + Triphosphate (R04286, EC 4.2.3.12). Catalysed by 6-pyruvoyltetrahydropterin/6-carboxytetrahydropterin synthase: queD_2.
- Ammonia <=> L-Glutamine. ATP + L-Glutamate + Ammonia <=> ADP + Orthophosphate + L-Glutamine (R00253, EC 6.3.1.2). Catalysed by glutamine synthetase: GL2_16070, GL2_21860, spuB (GL2_38180), GL2_43030.
- Pseudaminic acid <=> CMP-pseudaminic acid. Pseudaminic acid + CTP <=> CMP-pseudaminic acid + Diphosphate (R09843, EC 2.7.7.81). Catalysed by pseudaminic acid cytidylyltransferase: GL2_39690.
- (2R)-3-Sulfolactate <=> 3-Sulfopyruvate. (2R)-3-Sulfolactate + NAD+ <=> 3-Sulfopyruvate + NADH + H+ (R07136, EC 1.1.1.37). Catalysed by malate dehydrogenase: mdh.
- LysW-gamma-L-alpha-aminoadipate 6-semialdehyde <=> LysW-gamma-L-lysine. LysW-gamma-L-alpha-aminoadipate 6-semialdehyde + L-Glutamate <=> LysW-gamma-L-lysine + 2-Oxoglutarate (R09778, EC 2.6.1.118). Catalysed by [amino-group carrier protein]-gamma-(L-lysyl/L-ornithyl)-L-glutamate aminotransferase: argD_2 (GL2_37030).
- Sedoheptulose 7-phosphate <=> D-glycero-beta-D-manno-Heptose 7-phosphate (R05645, EC 5.3.1.28). Catalysed by D-sedoheptulose 7-phosphate isomerase: gmhA.
- D-glycero-beta-D-manno-Heptose 1,7-bisphosphate <=> D-glycero-beta-D-manno-Heptose 1-phosphate. D-glycero-beta-D-manno-Heptose 1,7-bisphosphate + H2O <=> D-glycero-beta-D-manno-Heptose 1-phosphate + Orthophosphate (R05647, EC 3.1.3.82). Catalysed by D-glycero-D-manno-heptose 1,7-bisphosphate phosphatase: GL2_13530.
- 3-Oxopropanoate <=> Acetyl-CoA. 3-Oxopropanoate + CoA + NAD+ <=> Acetyl-CoA + CO2 + NADH + H+ (R00705, EC 1.2.1.18, 1.2.1.27). Catalysed by malonate-semialdehyde dehydrogenase (acetylating) / methylmalonate-semialdehyde dehydrogenase: GL2_17990, GL2_28140.
- 3-Oxopropanoate <=> Acetyl-CoA. 3-Oxopropanoate + CoA + NADP+ <=> Acetyl-CoA + CO2 + NADPH + H+ (R00706, EC 1.2.1.18). Catalysed by malonate-semialdehyde dehydrogenase (acetylating) / methylmalonate-semialdehyde dehydrogenase: GL2_17990, GL2_28140.
- O-Phospho-L-homoserine <=> L-Threonine. O-Phospho-L-homoserine + H2O <=> L-Threonine + Orthophosphate (R01466, EC 4.2.3.1). Catalysed by threonine synthase: thrC (GL2_00720).
- N-Acylsphingosine <=> Sphingosine. N-Acylsphingosine + H2O <=> Fatty acid + Sphingosine (R01494, EC 3.5.1.23). Catalysed by neutral ceramidase: GL2_00050.
- LysW-L-glutamate 5-semialdehyde <=> LysW-L-ornithine. LysW-L-glutamate 5-semialdehyde + L-Glutamate <=> LysW-L-ornithine + 2-Oxoglutarate (R10932, EC 2.6.1.-). Catalysed by [amino-group carrier protein]-gamma-(L-lysyl/L-ornithyl)-L-glutamate aminotransferase: argD_2.
- Reduced FMN <=> FMN. Reduced FMN + NAD+ <=> FMN + NADH + H+ (R05705, EC 1.5.1.36). Catalysed by 4-hydroxyphenylacetate 3-hydroxylase, reductase component: GL2_22390.
- 5-Carboxymethyl-2-hydroxymuconate <=> 5-Carboxy-2-oxohept-3-enedioate (R04379, EC 5.3.3.10). Catalysed by 5-carboxymethyl-2-hydroxymuconate isomerase: GL2_24910, GL2_32780.
- L-Serine <=> Pyruvate. L-Serine <=> Pyruvate + Ammonia (R00220, EC 4.3.1.17, 4.3.1.19). Catalysed by L-serine dehydratase: sdaA (GL2_33490); threonine dehydratase: GL2_02200, ilvA1.
- 3-Aminopropanal <=> beta-Alanine. 3-Aminopropanal + NAD+ + H2O <=> beta-Alanine + NADH + H+ (R00904, EC 1.2.1.3). Catalysed by aldehyde dehydrogenase (NAD+): aldH, GL2_20380, GL2_27840.

The pathway described above: Metabolic pathways - Microbulbifer sp. GL-2
KEGG pathway micz01100
